AGORA2 Escherichia coli H489: Miscellaneous
Organism: Escherichia coli H489
15 reactions and 28 genes.

reaction | equation | compartment | EC | gene rule | PMID
ADP:alpha-D-aldose-1-phosphate adenylyltransferase | ADP + beta-L-Aldose 1-phosphate <-> ADP-aldose + phosphate | cytosol | - | WP_001090386.1 | -
Amide hydrolase | Amide + H2O <-> R total + Ammonium | cytosol | - | WP_001301272.1 or ERGG_RS02565 | -
cyclic 2,3-diphosphoglycerate synthase | 2,3-bisphosphonato-D-glycerate(5-) + ATP + H+ <-> ADP + Cyclic 2,3-bisphospho-D-glycerate + phosphate | cytosol | - | ERGG_RS08600 or WP_001219242.1 | -
D-Glyceraldehyde 3-phosphate phosphatase | L-arginine + Glyceraldehyde 3-phosphate <-> H+ + L-N2-(2-Carboxyethyl)arginine + phosphate | cytosol | - | WP_000357259.1 or ERGG_RS10815 | -
Carboxylic Acid Dissociation | CO2 + H2O <-> H+ + Bicarbonate | cytosol | 4.2.1.1 | WP_000651599.1 or ERGG_RS22115 or ERGG_RS05520 or WP_000658652.1 | -
Peptidylproline Cis-Trans-Isomerase | Peptidylproline-(Omega=0) <-> Peptidylproline-(Omega=180) | cytosol | 5.2.1.8 | WP_000861334.1 or WP_000969377.1 | -
Aminoacyl-tRNA Aminoacylhydrolase | N-Substituted-Aminoacyl-tRNA + H2O -> N-Substituted-Amino-Acid + tRNA | cytosol | 3.1.1.29 | ERGG_RS01140 | -
S-Adenosyl-L-Methionine:2- (3-Carboxy-3-Aminopropyl)-L-Histidine Methyltransferase | Peptide-2-[3-Carboxy-3-(Methylammonio)Propyl]-L-Histidine + S-Adenosyl-L-homocysteine + H+ <-> Peptide-2-(3-Carboxy-3-Aminopropyl)-L-Histidine + S-Adenosyl-L-methionine | cytosol | 2.1.1.98 | WP_001353932.1 | -
alcohol:NAD+ oxidoreductase | 2-Hydroxymethylnaphthalene + NAD+ <-> 2-Naphthaldehyde + H+ + NADH | cytosol | - | WP_000061766.1 or ERGG_RS02640 or WP_032160740.1 or ERGG_RS22175 or ERGG_RS06680 or ERGG_RS17870 or WP_000645220.1 | -
alcohol:NAD+ oxidoreductase | 1-Hydroxymethylnaphthalene + NAD+ <-> 1-Naphthaldehyde + H+ + NADH | cytosol | - | WP_000061766.1 or ERGG_RS06680 or WP_032160740.1 or ERGG_RS02640 or ERGG_RS22175 or ERGG_RS17870 or WP_000645220.1 | -
NAD+:peptide-diphthamide N-(ADP-D-ribosyl)transferase | NAD+ + Peptide diphthamide <-> H+ + Nicotinamide + Peptide N-(ADP-D-ribosyl)diphthamide | cytosol | - | ERGG_RS06200 or WP_000477811.1 | -
primary_alcohol:NAD+ oxidoreductase | Primary alcohol + NAD+ <-> Aldehyde + H+ + NADH | cytosol | - | ERGG_RS02640 or WP_000061766.1 or WP_032160740.1 or ERGG_RS06680 or ERGG_RS22175 or ERGG_RS17870 or WP_000645220.1 | -
[Acetyl-CoA carboxylase] phosphate phosphohydrolase | [Acetyl-CoA carboxylase] phosphate + H2O <-> [Acetyl-CoA carboxylase] + H+ + phosphate | cytosol | - | WP_000482901.1 or WP_000057871.1 | -
Peroxidase (Multiple Substrates) | Hydrogen peroxide + methanol -> formaldehyde + 2 H2O | cytosol | 1.11.1.21, 1.11.1.6, 1.11.1.7 | (ERGG_RS15515 or ERGG_RS02495) or ERGG_RS02495 | -
Secondary_alcohol:NAD+ oxidoreductase | Secondary alcohol + NAD+ <-> H+ + Ketone + NADH | cytosol | - | WP_000645220.1 or ERGG_RS17870 or ERGG_RS06680 or WP_000061766.1 or WP_032160740.1 or ERGG_RS02640 or ERGG_RS22175 | -

Genes: WP_001090386.1, WP_001301272.1, ERGG_RS02565, ERGG_RS08600, WP_001219242.1, WP_000357259.1, ERGG_RS10815, WP_000651599.1, ERGG_RS22115, ERGG_RS05520, WP_000658652.1, WP_000861334.1, WP_000969377.1, ERGG_RS01140, WP_001353932.1, WP_000061766.1, ERGG_RS02640, WP_032160740.1, ERGG_RS22175, ERGG_RS06680, ERGG_RS17870, WP_000645220.1, ERGG_RS06200, WP_000477811.1, WP_000482901.1, WP_000057871.1, ERGG_RS15515, ERGG_RS02495